# Cardiolipin Biosynthesis CL(i-13:0/a-21:0/i-15:0/i-17:0) (SMP0056407, PW057325)

Organism: Homo sapiens
Category: Disease

## Summary
Cardiolipin (CL) is an important component of the inner mitochondrial membrane where it constitutes about 20% of the total lipid composition. It is essential for the optimal function of numerous enzymes that are involved in mitochondrial energy metabolism. (Wikipedia) Cardiolipin biosynthesis occurs mainly in the mitochondria, but there also exists an alternative synthesis route for CDP-diacylglycerol that takes place in the endoplasmic reticulum. This second route may supplement this pathway. All membrane-localized enzymes are coloured dark green in the image. First, dihydroxyacetone phosphate (or glycerone phosphate) from glycolysis is used by the cytosolic enzyme glycerol-3-phosphate dehydrogenase [NAD(+)] to synthesize sn-glycerol 3-phosphate. Second, the mitochondrial outer membrane enzyme glycerol-3-phosphate acyltransferase esterifies an acyl-group to the sn-1 position of sn-glycerol 3-phosphate to form 1-acyl-sn-glycerol 3-phosphate (lysophosphatidic acid or LPA). Third, the enzyme 1-acyl-sn-glycerol-3-phosphate acyltransferase converts LPA into phosphatidic acid (PA or 1,2-diacyl-sn-glycerol 3-phosphate) by esterifying an acyl-group to the sn-2 position of the glycerol backbone. PA is then transferred to the inner mitochondrial membrane to continue cardiolipin synthesis. Fourth, magnesium-dependent phosphatidate cytidylyltransferase catalyzes the conversion of PA into CDP-diacylglycerol. Fifth, CDP-diacylglycerol--glycerol-3-phosphate 3-phosphatidyltransferase synthesizes phosphatidylglycerophosphate (PGP). Sixth, phosphatidylglycerophosphatase and protein-tyrosine phosphatase dephosphorylates PGP to form phosphatidylglycerol (PG). Last, cardiolipin synthase catalyzes the synthesis of cardiolipin by transferring a phosphatidyl group from a second CDP-diacylglycerol to PG. It requires a divalent metal cation cofactor. Newly synthesized cardiolipins undergo remodeling, a process carried out by the enzyme tafazzin. A mutated tafazzin gene disrupts this post-synthetic remodeling and causes Barth syndrome (BTHS), an X-linked human disease (PMID: 16973164). BTHS patients seem to lack acyl specificity and consequently, many potential cardiolipin species can exist (PMID: 16226238).

## Steps
1. NADH + Dihydroxyacetone phosphate + Hydrogen Ion => NAD + Glycerol 3-phosphate; catalysed by Glycerol-3-phosphate dehydrogenase [NAD(+)], cytoplasmic (GPD1)
2. Isotridecanoyl-CoA + Glycerol 3-phosphate => Coenzyme A + LPA(i-13:0/0:0); catalysed by Glycerol-3-phosphate acyltransferase 1, mitochondrial (GPAM)
3. LPA(i-13:0/0:0) + Anteisoheneicosanoyl-CoA => Coenzyme A + PA(i-13:0/a-21:0); catalysed by 1-acyl-sn-glycerol-3-phosphate acyltransferase epsilon (AGPAT5)
4. Cytidine triphosphate + PA(i-13:0/a-21:0) => Pyrophosphate + CDP-DG(i-13:0/a-21:0); catalysed by Phosphatidate cytidylyltransferase 2 (CDS2); EC 2.7.7.41
5. CDP-DG(i-13:0/a-21:0) + Glycerol 3-phosphate => Cytidine monophosphate + PGP(i-13:0/a-21:0); catalysed by CDP-diacylglycerol--glycerol-3-phosphate 3-phosphatidyltransferase, mitochondrial (PGS1); EC 2.7.8.5
6. PGP(i-13:0/a-21:0) + Water => PG(i-13:0/a-21:0) + Phosphate; catalysed by Phosphatidylglycerophosphatase and protein-tyrosine phosphatase 1 (PTPMT1)
7. CDP-DG(i-15:0/i-17:0) + PG(i-13:0/a-21:0) => Cytidine monophosphate + CL(i-13:0/a-21:0/i-15:0/i-17:0); catalysed by Cardiolipin synthase (CRLS1)

## Linked pathways
Glycolysis via Dihydroxyacetone phosphate

## Proteins
Phosphatidate cytidylyltransferase 2 (CDS2, O95674); Cardiolipin synthase (CRLS1, Q9UJA2); CDP-diacylglycerol--glycerol-3-phosphate 3-phosphatidyltransferase, mitochondrial (PGS1, Q32NB8); Glycerol-3-phosphate acyltransferase 1, mitochondrial (GPAM, Q9HCL2); Glycerol-3-phosphate dehydrogenase [NAD(+)], cytoplasmic (GPD1, P21695); Phosphatidylglycerophosphatase and protein-tyrosine phosphatase 1 (PTPMT1, Q8WUK0); 1-acyl-sn-glycerol-3-phosphate acyltransferase epsilon (AGPAT5, Q9NUQ2)

## Metabolites
Anteisoheneicosanoyl-CoA; CDP-DG(i-13:0/a-21:0); CDP-DG(i-15:0/i-17:0); CL(i-13:0/a-21:0/i-15:0/i-17:0); Coenzyme A; Cytidine monophosphate; Cytidine triphosphate; Dihydroxyacetone phosphate; Glycerol 3-phosphate; Hydrogen Ion; Isotridecanoyl-CoA; LPA(i-13:0/0:0); NAD; NADH; PA(i-13:0/a-21:0); PG(i-13:0/a-21:0); PGP(i-13:0/a-21:0); Phosphate; Pyrophosphate; Water

## References
PMID 16678169, PMID 21173190, PMID 22409430, PMID 18238778, PMID 16460752, PMID 24549054, PMID 7772607, PMID 14702039, PMID 17974005